# Phenylalanine, tyrosine and tryptophan biosynthesis - Haloferax volcanii wsp1
KEGG pathway hale00400
Organism: Haloferax volcanii wsp1 (Prokaryotes > Archaea > Methanobacteriota > Haloferax)
The steps and any description are KEGG's general ones. This genome's genes are matched to them by orthology.
Class: Metabolism > Amino acid metabolism

Tryptophan biosynthesis, chorismate => tryptophan (module M00023, complete in this genome)
1. Chorismate => Anthranilate. Chorismate + Ammonia <=> Anthranilate + Pyruvate + H2O (R00985, EC 4.1.3.27). Catalysed by anthranilate synthase component I: trpE (G3A49_15500), pabB (G3A49_03605); anthranilate synthase component II: G3A49_15495, G3A49_03600. Alternatively: Chorismate + L-Glutamine <=> Anthranilate + Pyruvate + L-Glutamate (R00986, EC 4.1.3.27). Catalysed by anthranilate synthase component I: trpE, pabB; anthranilate synthase component II: G3A49_15495, G3A49_03600.
2. Anthranilate <=> N-(5-Phospho-D-ribosyl)anthranilate. N-(5-Phospho-D-ribosyl)anthranilate + Diphosphate <=> Anthranilate + 5-Phospho-alpha-D-ribose 1-diphosphate (R01073, EC 2.4.2.18). Catalysed by anthranilate phosphoribosyltransferase: G3A49_14560, trpD (G3A49_15510).
3. N-(5-Phospho-D-ribosyl)anthranilate <=> 1-(2-Carboxyphenylamino)-1-deoxy-D-ribulose 5-phosphate (R03509, EC 5.3.1.24). Catalysed by phosphoribosylanthranilate isomerase: G3A49_15505.
4. 1-(2-Carboxyphenylamino)-1-deoxy-D-ribulose 5-phosphate <=> Indoleglycerol phosphate. 1-(2-Carboxyphenylamino)-1-deoxy-D-ribulose 5-phosphate <=> Indoleglycerol phosphate + CO2 + H2O (R03508, EC 4.1.1.48). Catalysed by indole-3-glycerol phosphate synthase: G3A49_03960.
5. Indoleglycerol phosphate <=> L-Tryptophan. L-Serine + Indoleglycerol phosphate <=> L-Tryptophan + D-Glyceraldehyde 3-phosphate + H2O (R02722, EC 4.2.1.20). Catalysed by tryptophan synthase alpha chain: G3A49_03970; tryptophan synthase beta chain: trpB (G3A49_03965).

Shikimate pathway, phosphoenolpyruvate + erythrose-4P => chorismate (module M00022, partly present)
1. Phosphoenolpyruvate + D-Erythrose 4-phosphate => 2-Dehydro-3-deoxy-D-arabino-heptonate 7-phosphate. Reaction R01826. No gene is listed for this step.
2. 2-Dehydro-3-deoxy-D-arabino-heptonate 7-phosphate => 3-Dehydroquinate. Reaction R03083. No gene is listed for this step.
3. 3-Dehydroquinate <=> 3-Dehydroshikimate. 3-Dehydroquinate <=> 3-Dehydroshikimate + H2O (R03084, EC 4.2.1.10). Catalysed by 3-dehydroquinate dehydratase I: G3A49_03045.
4. 3-Dehydroshikimate <=> Shikimate. Shikimate + NADP+ <=> 3-Dehydroshikimate + NADPH + H+ (R02413, EC 1.1.1.25). Catalysed by shikimate dehydrogenase: G3A49_03615.
5. Shikimate => Shikimate 3-phosphate. ATP + Shikimate <=> ADP + Shikimate 3-phosphate (R02412, EC 2.7.1.71). Catalysed by shikimate kinase: G3A49_09830.
6. Shikimate 3-phosphate <=> 5-O-(1-Carboxyvinyl)-3-phosphoshikimate. Phosphoenolpyruvate + Shikimate 3-phosphate <=> Orthophosphate + 5-O-(1-Carboxyvinyl)-3-phosphoshikimate (R03460, EC 2.5.1.19). Catalysed by 3-phosphoshikimate 1-carboxyvinyltransferase: aroA (G3A49_09745).
7. 5-O-(1-Carboxyvinyl)-3-phosphoshikimate => Chorismate. 5-O-(1-Carboxyvinyl)-3-phosphoshikimate <=> Chorismate + Orthophosphate (R01714, EC 4.2.3.5). Catalysed by chorismate synthase: aroC (G3A49_09730).

Phenylalanine biosynthesis, chorismate => phenylpyruvate => phenylalanine (module M00024, partly present)
1. Chorismate <=> Prephenate (R01715, EC 5.4.99.5). Catalysed by chorismate mutase: G3A49_09825.
2. Prephenate => Phenylpyruvate. Prephenate <=> Phenylpyruvate + H2O + CO2 (R01373, EC 4.2.1.51). Catalysed by prephenate dehydratase: pheA (G3A49_02325).
3. Phenylpyruvate <=> L-Phenylalanine. L-Phenylalanine + 2-Oxoglutarate <=> Phenylpyruvate + L-Glutamate (R00694, EC 2.6.1.1, 2.6.1.9). Catalysed by aspartate aminotransferase: G3A49_11135, G3A49_04850; histidinol-phosphate aminotransferase: G3A49_03005, G3A49_09670.

Tyrosine biosynthesis, chorismate => HPP => tyrosine (module M00025, partly present)
1. Chorismate <=> Prephenate. Reaction R01715 (G3A49_09825), as in step 1 of module M00024.
2. Prephenate <=> 3-(4-Hydroxyphenyl)pyruvate. Prephenate + NAD+ <=> 3-(4-Hydroxyphenyl)pyruvate + CO2 + NADH + H+ (R01728, EC 1.3.1.12). Catalysed by prephenate dehydrogenase: G3A49_09770.
3. 3-(4-Hydroxyphenyl)pyruvate <=> L-Tyrosine. L-Tyrosine + 2-Oxoglutarate <=> 3-(4-Hydroxyphenyl)pyruvate + L-Glutamate (R00734, EC 2.6.1.1, 2.6.1.9). Catalysed by aspartate aminotransferase: G3A49_11135, G3A49_04850; histidinol-phosphate aminotransferase: G3A49_03005, G3A49_09670.

Further reactions
L-Arogenate => L-Phenylalanine. L-Arogenate <=> L-Phenylalanine + H2O + CO2 (R00691, EC 4.2.1.51). Catalysed by prephenate dehydratase: pheA.
Indoleglycerol phosphate <=> Indole. Indoleglycerol phosphate <=> Indole + D-Glyceraldehyde 3-phosphate (R02340, EC 4.2.1.20). Catalysed by tryptophan synthase alpha chain: G3A49_03970; tryptophan synthase beta chain: trpB.
Indole => L-Tryptophan. L-Serine + Indole <=> L-Tryptophan + H2O (R00674, EC 4.2.1.20). Catalysed by tryptophan synthase alpha chain: G3A49_03970; tryptophan synthase beta chain: trpB.
6-Deoxy-5-ketofructose 1-phosphate + L-Aspartate 4-semialdehyde => 2-Amino-3,7-dideoxy-D-threo-hept-6-ulosonic acid. L-Aspartate 4-semialdehyde + 6-Deoxy-5-ketofructose 1-phosphate <=> 2-Amino-3,7-dideoxy-D-threo-hept-6-ulosonic acid + Hydroxypyruvaldehyde phosphate (R08568, EC 2.2.1.10). Catalysed by fructose-bisphosphate aldolase / 2-amino-3,7-dideoxy-D-threo-hept-6-ulosonate synthase: G3A49_03975.
2-Amino-3,7-dideoxy-D-threo-hept-6-ulosonic acid => 3-Dehydroquinate. 2-Amino-3,7-dideoxy-D-threo-hept-6-ulosonic acid + H2O + NAD+ <=> 3-Dehydroquinate + Ammonia + NADH + H+ (R08569, EC 1.4.1.24). Catalysed by 3-dehydroquinate synthase II: G3A49_03985.

Modules complete in this genome
Tryptophan biosynthesis, chorismate => tryptophan (M00023)
